AGORA 1.03 Brevibacillus agri BAB-2500: Galactose metabolism
Organism: Brevibacillus agri BAB-2500
4 reactions and 5 genes.

1. 2-dehydro-3-deoxy-6-phosphogalactonate aldolase, EC 4.1.2.21, 4.1.2.55
   2-Dehydro-3-deoxy-D-galactonate 6-phosphate ⇌ Glyceraldehyde 3-phosphate + pyruvate  (cytosol)
   Genes: g.25856.CDS.5439

2. Galactose-1-Phosphate Uridylyltransferase, EC 2.7.7.10, 2.7.7.64
   (2R,3R,4S,5R,6R)-3,4,5-trihydroxy-6-(hydroxymethyl)oxan-2-yl phosphate + H+ + UTP ⇌ Diphosphate + UDP-D-galactose(2-)  (cytosol)
   Genes: g.25856.CDS.3673

3. UDPglucose 4-Epimerase, EC 5.1.3.2
   UDPglucose ⇌ UDP-D-galactose(2-)  (cytosol)
   Genes: g.25856.CDS.3669 or g.25856.CDS.3638 or g.25856.CDS.4255

4. UTP-glucose-1-phosphate uridylyltransferase (irreversible), EC 2.7.7.64, 2.7.7.9
   D-Glucose 1-phosphate + H+ + UTP → Diphosphate + UDPglucose  (cytosol)

Genes: g.25856.CDS.5439, g.25856.CDS.3673, g.25856.CDS.3669, g.25856.CDS.3638, g.25856.CDS.4255